# Metabolic pathways - Pomacea canaliculata (golden apple snail) (part 2 of 11)
KEGG pathway pcan01100
Organism: Pomacea canaliculata (golden apple snail) (Eukaryotes > Animals > other Protostomes > Mollusks)
The steps and any description are KEGG's general ones. This genome's genes are matched to them by orthology.

## Citrate cycle (TCA cycle, Krebs cycle) (module M00009, complete in this genome)
8) Succinate <=> Fumarate. Quinone + Succinate <=> Hydroquinone + Fumarate (R02164, EC 1.3.5.1). Catalysed by succinate dehydrogenase (ubiquinone) flavoprotein subunit: 112562911; succinate dehydrogenase (ubiquinone) iron-sulfur subunit: 112557127; succinate dehydrogenase (ubiquinone) cytochrome b560 subunit: 112568146; succinate dehydrogenase (ubiquinone) membrane anchor subunit: 112565124.
9) Fumarate <=> (S)-Malate. (S)-Malate <=> Fumarate + H2O (R01082, EC 4.2.1.2). Catalysed by fumarate hydratase, class I: 112556512; fumarate hydratase, class II: 112570839.
10) (S)-Malate <=> Oxaloacetate. (S)-Malate + NAD+ <=> Oxaloacetate + NADH + H+ (R00342, EC 1.1.1.37). Catalysed by malate dehydrogenase: 112570511; malate dehydrogenase: 112561063.

## Pentose phosphate pathway (Pentose phosphate cycle) (module M00004, complete in this genome)
1) beta-D-Glucose 6-phosphate <=> D-Glucono-1,5-lactone 6-phosphate. beta-D-Glucose 6-phosphate + NADP+ <=> D-Glucono-1,5-lactone 6-phosphate + NADPH + H+ (R02736, EC 1.1.1.363, 1.1.1.49). Catalysed by glucose-6-phosphate 1-dehydrogenase: 112571838; hexose-6-phosphate dehydrogenase: 112559208. Alternatively: beta-D-Glucose 6-phosphate + NAD+ <=> D-Glucono-1,5-lactone 6-phosphate + NADH + H+ (R10907, EC 1.1.1.363). Catalysed by glucose-6-phosphate 1-dehydrogenase: 112571838.
2) D-Glucono-1,5-lactone 6-phosphate <=> 6-Phospho-D-gluconate. D-Glucono-1,5-lactone 6-phosphate + H2O <=> 6-Phospho-D-gluconate (R02035, EC 3.1.1.31). Catalysed by 6-phosphogluconolactonase: 112576005; hexose-6-phosphate dehydrogenase: 112559208.
3) 6-Phospho-D-gluconate <=> D-Ribulose 5-phosphate. 6-Phospho-D-gluconate + NADP+ <=> D-Ribulose 5-phosphate + CO2 + NADPH + H+ (R01528, EC 1.1.1.44). Catalysed by 6-phosphogluconate dehydrogenase: 112556079. Alternatively: 6-Phospho-D-gluconate + NAD+ <=> D-Ribulose 5-phosphate + CO2 + NADH + H+ (R10221, EC 1.1.1.343). Catalysed by 6-phosphogluconate dehydrogenase: 112556079.
4) D-Ribulose 5-phosphate <=> D-Xylulose 5-phosphate (R01529, EC 5.1.3.1). Catalysed by ribulose-phosphate 3-epimerase: 112557672.
5) From the product of step 3: D-Ribulose 5-phosphate <=> D-Ribose 5-phosphate. D-Ribose 5-phosphate <=> D-Ribulose 5-phosphate (R01056, EC 5.3.1.6). Catalysed by ribose 5-phosphate isomerase A: 112558132.
6) D-Ribose 5-phosphate + D-Xylulose 5-phosphate <=> Sedoheptulose 7-phosphate + D-Glyceraldehyde 3-phosphate. Sedoheptulose 7-phosphate + D-Glyceraldehyde 3-phosphate <=> D-Ribose 5-phosphate + D-Xylulose 5-phosphate (R01641, EC 2.2.1.1). Catalysed by transketolase: 112571713.
7) Sedoheptulose 7-phosphate + D-Glyceraldehyde 3-phosphate <=> D-Erythrose 4-phosphate + D-Fructose 6-phosphate (R08575, EC 2.2.1.2). Catalysed by transaldolase: 112565526.
8) D-Erythrose 4-phosphate + D-Xylulose 5-phosphate <=> D-Fructose 6-phosphate + D-Glyceraldehyde 3-phosphate. D-Fructose 6-phosphate + D-Glyceraldehyde 3-phosphate <=> D-Erythrose 4-phosphate + D-Xylulose 5-phosphate (R01067, EC 2.2.1.1). Catalysed by transketolase: 112571713.
9) D-Fructose 6-phosphate <=> alpha-D-Glucose 6-phosphate. alpha-D-Glucose 6-phosphate <=> D-Fructose 6-phosphate (R13199, EC 5.3.1.9). Catalysed by glucose-6-phosphate isomerase: 112576813.
10) alpha-D-Glucose 6-phosphate <=> beta-D-Glucose 6-phosphate (R02739, EC 5.1.3.15, 5.3.1.9). Catalysed by glucose-6-phosphate 1-epimerase: 112554619; glucose-6-phosphate isomerase: 112576813.

## Glycolysis (Embden-Meyerhof pathway), glucose => pyruvate (module M00001, complete in this genome)
1) alpha-D-Glucose <=> alpha-D-Glucose 6-phosphate. ATP + alpha-D-Glucose <=> ADP + alpha-D-Glucose 6-phosphate (R01786, EC 2.7.1.1). Catalysed by hexokinase: 112565245, 112565246. Alternatively: alpha-D-Glucose + ADP <=> alpha-D-Glucose 6-phosphate + AMP (R09085, EC 2.7.1.147). Catalysed by ADP-dependent glucokinase: 112553588, 112570119.
2) alpha-D-Glucose 6-phosphate <=> D-Fructose 6-phosphate. Reaction R13199 (112576813), as in step 9 of module M00004.
3) D-Fructose 6-phosphate <=> D-Fructose 1,6-bisphosphate. ATP + D-Fructose 6-phosphate <=> ADP + D-Fructose 1,6-bisphosphate (R00756, EC 2.7.1.11). Catalysed by 6-phosphofructokinase 1: 112562595.
4) D-Fructose 1,6-bisphosphate <=> Glycerone phosphate + D-Glyceraldehyde 3-phosphate (R01068, EC 4.1.2.13). Catalysed by fructose-bisphosphate aldolase, class I: 112561943, 112561944.
5) Glycerone phosphate <=> D-Glyceraldehyde 3-phosphate. D-Glyceraldehyde 3-phosphate <=> Glycerone phosphate (R01015, EC 5.3.1.1). Catalysed by triosephosphate isomerase (TIM): 112557278.
6) D-Glyceraldehyde 3-phosphate <=> 3-Phospho-D-glyceroyl phosphate. D-Glyceraldehyde 3-phosphate + Orthophosphate + NAD+ <=> 3-Phospho-D-glyceroyl phosphate + NADH + H+ (R01061, EC 1.2.1.12). Catalysed by glyceraldehyde 3-phosphate dehydrogenase (phosphorylating): 112556988.
7) 3-Phospho-D-glyceroyl phosphate <=> 3-Phospho-D-glycerate. ATP + 3-Phospho-D-glycerate <=> ADP + 3-Phospho-D-glyceroyl phosphate (R01512, EC 2.7.2.3). Catalysed by phosphoglycerate kinase: 112560053.
8) 3-Phospho-D-glycerate <=> 2-Phospho-D-glycerate. 2-Phospho-D-glycerate <=> 3-Phospho-D-glycerate (R01518, EC 5.4.2.11). Catalysed by 2,3-bisphosphoglycerate-dependent phosphoglycerate mutase: 112563809.
9) 2-Phospho-D-glycerate <=> Phosphoenolpyruvate. 2-Phospho-D-glycerate <=> Phosphoenolpyruvate + H2O (R00658, EC 4.2.1.11). Catalysed by enolase 1/2/3: 112557444; enolase 4: 112564019.
10) Phosphoenolpyruvate <=> Pyruvate. ATP + Pyruvate <=> ADP + Phosphoenolpyruvate (R00200, EC 2.7.1.40). Catalysed by pyruvate kinase: 112556581, 112558048, 112558051.

## O-glycan biosynthesis, mannose type (core M3) (module M00872, complete in this genome)
1) Dolichyl phosphate D-mannose + [Protein]-L-serine <=> (Man)1 (Ser/Thr)1. Dolichyl phosphate D-mannose + [Protein]-L-serine <=> Dolichyl phosphate + G13027 (R07620, EC 2.4.1.109). Catalysed by dolichyl-phosphate-mannose-protein mannosyltransferase: 112571248, 112574739.
2) (Man)1 (Ser/Thr)1 <=> (GlcNAc)1 (Man)1 (Ser/Thr)1. UDP-N-acetyl-D-glucosamine + G13027 <=> UDP + G13087 (R11407, EC 2.4.1.312). Catalysed by protein O-mannose beta-1,4-N-acetylglucosaminyltransferase: 112576492.
3) (GlcNAc)1 (Man)1 (Ser/Thr)1 <=> O-mannose core M3. G13087 + UDP-N-acetyl-D-galactosamine <=> O-mannose core M3 + UDP (R12292, EC 2.4.1.313). Catalysed by beta-1,3-N-acetylgalactosaminyltransferase 2: 112570564.
4) O-mannose core M3 <=> Phospho-core M3. O-mannose core M3 + ATP <=> Phospho-core M3 + ADP (R12293, EC 2.7.1.183). Catalysed by glycoprotein-mannosyl O6-kinase: 112563976.
5) New starting compound: CTP + D-Ribitol 5-phosphate <=> CDP-ribitol. CTP + D-Ribitol 5-phosphate <=> Diphosphate + CDP-ribitol (R02921, EC 2.7.7.40). Catalysed by D-ribitol-5-phosphate cytidylyltransferase: 112556523.
6) CDP-ribitol + Phospho-core M3 <=> (GalNAc)1 (GlcNAc)1 (Man)1 (Rib-ol)1 (P)2 (Ser/Thr)1. Phospho-core M3 + CDP-ribitol <=> G13093 + CMP (R12294, EC 2.7.8.-). Catalysed by fukutin: 112573444.
7) (GalNAc)1 (GlcNAc)1 (Man)1 (Rib-ol)1 (P)2 (Ser/Thr)1 <=> (GalNAc)1 (GlcNAc)1 (Man)1 (Rib-ol)2 (P)3 (Ser/Thr)1. G13093 + CDP-ribitol <=> G13094 + CMP (R12295, EC 2.7.8.-). Catalysed by fukutin-related protein: 112566311.
8) (GalNAc)1 (GlcNAc)1 (Man)1 (Rib-ol)2 (P)3 (Ser/Thr)1 <=> (GalNAc)1 (GlcNAc)1 (Man)1 (Rib-ol)2 (Xyl)1 (P)3 (Ser/Thr)1. UDP-D-xylose + G13094 <=> UDP + G13095 (R12244, EC 2.4.2.61). Catalysed by alpha-dystroglycan beta1,4-xylosyltransferase: 112571562.
9) (GalNAc)1 (GlcNAc)1 (Man)1 (Rib-ol)2 (Xyl)1 (P)3 (Ser/Thr)1 <=> (GalNAc)1 (GlcA)1 (GlcNAc)1 (Man)1 (Rib-ol)2 (Xyl)1 (P)3 (Ser/Thr)1. G13095 + UDP-D-glucuronate <=> G13096 + UDP (R12296, EC 2.4.1.-). Catalysed by beta-1,4-glucuronyltransferase 1: 112569737.
10) (GalNAc)1 (GlcA)1 (GlcNAc)1 (Man)1 (Rib-ol)2 (Xyl)1 (P)3 (Ser/Thr)1 <=> (GalNAc)1 (GlcA)1 (GlcNAc)1 (Man)1 (Rib-ol)2 (Xyl)2 (P)3 (Ser/Thr)1. G13096 + UDP-D-xylose <=> G13097 + UDP (R12297, EC 2.4.2.-). Catalysed by glycosyltransferase-like protein LARGE: 112560166.
11) (GalNAc)1 (GlcA)1 (GlcNAc)1 (Man)1 (Rib-ol)2 (Xyl)2 (P)3 (Ser/Thr)1 <=> (GalNAc)1 (GlcA)2 (GlcNAc)1 (Man)1 (Rib-ol)2 (Xyl)2 (P)3 (Ser/Thr)1. G13097 + UDP-D-glucuronate <=> G13098 + UDP (R12298, EC 2.4.1.-). Catalysed by glycosyltransferase-like protein LARGE: 112560166.

## De novo purine biosynthesis, PRPP + glutamine => IMP (module M00048, complete in this genome)
1) 5-Phospho-alpha-D-ribose 1-diphosphate + L-Glutamine <=> 5-Phosphoribosylamine. 5-Phosphoribosylamine + Diphosphate + L-Glutamate <=> L-Glutamine + 5-Phospho-alpha-D-ribose 1-diphosphate + H2O (R01072, EC 2.4.2.14). Catalysed by amidophosphoribosyltransferase: 112560930.
2) 5-Phosphoribosylamine <=> 5'-Phosphoribosylglycinamide. ATP + 5-Phosphoribosylamine + Glycine <=> ADP + Orthophosphate + 5'-Phosphoribosylglycinamide (R04144, EC 6.3.4.13). Catalysed by phosphoribosylamine--glycine ligase / phosphoribosylglycinamide formyltransferase / phosphoribosylformylglycinamidine cyclo-ligase: 112557529.
3) 5'-Phosphoribosylglycinamide <=> 5'-Phosphoribosyl-N-formylglycinamide. 10-Formyltetrahydrofolate + 5'-Phosphoribosylglycinamide <=> Tetrahydrofolate + 5'-Phosphoribosyl-N-formylglycinamide (R04325, EC 2.1.2.2). Catalysed by phosphoribosylamine--glycine ligase / phosphoribosylglycinamide formyltransferase / phosphoribosylformylglycinamidine cyclo-ligase: 112557529.
4) 5'-Phosphoribosyl-N-formylglycinamide <=> 2-(Formamido)-N1-(5'-phosphoribosyl)acetamidine. ATP + 5'-Phosphoribosyl-N-formylglycinamide + L-Glutamine + H2O <=> ADP + Orthophosphate + 2-(Formamido)-N1-(5'-phosphoribosyl)acetamidine + L-Glutamate (R04463, EC 6.3.5.3). Catalysed by phosphoribosylformylglycinamidine synthase: 112560129.
5) 2-(Formamido)-N1-(5'-phosphoribosyl)acetamidine <=> Aminoimidazole ribotide. ATP + 2-(Formamido)-N1-(5'-phosphoribosyl)acetamidine <=> ADP + Orthophosphate + Aminoimidazole ribotide (R04208, EC 6.3.3.1). Catalysed by phosphoribosylamine--glycine ligase / phosphoribosylglycinamide formyltransferase / phosphoribosylformylglycinamidine cyclo-ligase: 112557529.
6) Aminoimidazole ribotide <=> 5-Carboxyamino-1-(5-phospho-D-ribosyl)imidazole. Reaction R07404. No gene is listed for this step.
7) 5-Carboxyamino-1-(5-phospho-D-ribosyl)imidazole <=> 1-(5-Phospho-D-ribosyl)-5-amino-4-imidazolecarboxylate. Reaction R07405. No gene is listed for this step.
  Alternative to steps 6-7: Aminoimidazole ribotide <=> 1-(5-Phospho-D-ribosyl)-5-amino-4-imidazolecarboxylate. 1-(5-Phospho-D-ribosyl)-5-amino-4-imidazolecarboxylate <=> Aminoimidazole ribotide + CO2 (R04209, EC 4.1.1.21). Catalysed by phosphoribosylaminoimidazole carboxylase / phosphoribosylaminoimidazole-succinocarboxamide synthase: 112560932, 112560933.
8) 1-(5-Phospho-D-ribosyl)-5-amino-4-imidazolecarboxylate <=> 1-(5'-Phosphoribosyl)-5-amino-4-(N-succinocarboxamide)-imidazole. ATP + 1-(5-Phospho-D-ribosyl)-5-amino-4-imidazolecarboxylate + L-Aspartate <=> ADP + Orthophosphate + 1-(5'-Phosphoribosyl)-5-amino-4-(N-succinocarboxamide)-imidazole (R04591, EC 6.3.2.6). Catalysed by phosphoribosylaminoimidazole carboxylase / phosphoribosylaminoimidazole-succinocarboxamide synthase: 112560932, 112560933.
9) 1-(5'-Phosphoribosyl)-5-amino-4-(N-succinocarboxamide)-imidazole <=> 1-(5'-Phosphoribosyl)-5-amino-4-imidazolecarboxamide. 1-(5'-Phosphoribosyl)-5-amino-4-(N-succinocarboxamide)-imidazole <=> Fumarate + 1-(5'-Phosphoribosyl)-5-amino-4-imidazolecarboxamide (R04559, EC 4.3.2.2). Catalysed by adenylosuccinate lyase: 112565714.
10) 1-(5'-Phosphoribosyl)-5-amino-4-imidazolecarboxamide <=> 1-(5'-Phosphoribosyl)-5-formamido-4-imidazolecarboxamide. 10-Formyltetrahydrofolate + 1-(5'-Phosphoribosyl)-5-amino-4-imidazolecarboxamide <=> Tetrahydrofolate + 1-(5'-Phosphoribosyl)-5-formamido-4-imidazolecarboxamide (R04560, EC 2.1.2.3). Catalysed by phosphoribosylaminoimidazolecarboxamide formyltransferase / IMP cyclohydrolase: 112556652.
11) 1-(5'-Phosphoribosyl)-5-formamido-4-imidazolecarboxamide <=> IMP. IMP + H2O <=> 1-(5'-Phosphoribosyl)-5-formamido-4-imidazolecarboxamide (R01127, EC 3.5.4.10). Catalysed by phosphoribosylaminoimidazolecarboxamide formyltransferase / IMP cyclohydrolase: 112556652.

## Lysine degradation, lysine => saccharopine => acetoacetyl-CoA (module M00032, complete in this genome)
1) L-Lysine <=> N6-(L-1,3-Dicarboxypropyl)-L-lysine. N6-(L-1,3-Dicarboxypropyl)-L-lysine + NADP+ + H2O <=> L-Lysine + 2-Oxoglutarate + NADPH + H+ (R00716, EC 1.5.1.8). Catalysed by alpha-aminoadipic semialdehyde synthase: 112571884.
2) N6-(L-1,3-Dicarboxypropyl)-L-lysine <=> L-2-Aminoadipate 6-semialdehyde. N6-(L-1,3-Dicarboxypropyl)-L-lysine + NAD+ + H2O <=> L-Glutamate + L-2-Aminoadipate 6-semialdehyde + NADH + H+ (R02313, EC 1.5.1.9). Catalysed by alpha-aminoadipic semialdehyde synthase: 112571884.
3) L-2-Aminoadipate 6-semialdehyde <=> L-2-Aminoadipate. L-2-Aminoadipate 6-semialdehyde + NAD+ + H2O <=> L-2-Aminoadipate + NADH + H+ (R03102, EC 1.2.1.31). Catalysed by aldehyde dehydrogenase family 7 member A1: 112553791. Alternatively: L-2-Aminoadipate 6-semialdehyde + NADP+ + H2O <=> L-2-Aminoadipate + NADPH + H+ (R03103, EC 1.2.1.31). Catalysed by aldehyde dehydrogenase family 7 member A1: 112553791.
4) L-2-Aminoadipate <=> 2-Oxoadipate. L-2-Aminoadipate + 2-Oxoglutarate <=> 2-Oxoadipate + L-Glutamate (R01939, EC 2.6.1.39). Catalysed by kynurenine/2-aminoadipate aminotransferase: 112573243, 112574088.
5) 2-Oxoadipate + Enzyme N6-(lipoyl)lysine => [Dihydrolipoyllysine-residue succinyltransferase] S-glutaryldihydrolipoyllysine. 2-Oxoadipate + Enzyme N6-(lipoyl)lysine <=> [Dihydrolipoyllysine-residue succinyltransferase] S-glutaryldihydrolipoyllysine + CO2 (R01940, EC 1.2.4.-). Catalysed by 2-oxoadipate dehydrogenase E1 component: 112570201. Alternatively: 2-Oxoadipate + Thiamin diphosphate <=> 4-Carboxy-1-hydroxybutyryl-ThPP + CO2 (R13166, EC 1.2.4.-). Catalysed by 2-oxoadipate dehydrogenase E1 component: 112570201. Then: 4-Carboxy-1-hydroxybutyryl-ThPP + Enzyme N6-(lipoyl)lysine <=> [Dihydrolipoyllysine-residue succinyltransferase] S-glutaryldihydrolipoyllysine + Thiamin diphosphate (R13167, EC 1.2.4.-). Catalysed by 2-oxoadipate dehydrogenase E1 component: 112570201.
6) [Dihydrolipoyllysine-residue succinyltransferase] S-glutaryldihydrolipoyllysine => Glutaryl-CoA. Glutaryl-CoA + Enzyme N6-(dihydrolipoyl)lysine <=> CoA + [Dihydrolipoyllysine-residue succinyltransferase] S-glutaryldihydrolipoyllysine (R02571, EC 2.3.1.61). Catalysed by 2-oxoglutarate dehydrogenase E2 component (dihydrolipoamide succinyltransferase): 112570026.
  Alternative to steps 5-6: 2-Oxoadipate <=> Glutaryl-CoA. 2-Oxoadipate + CoA + NAD+ <=> Glutaryl-CoA + CO2 + NADH + H+ (R01933, EC 1.2.1.-). Catalysed by dihydrolipoyl dehydrogenase: 112571605; 2-oxoglutarate dehydrogenase E2 component (dihydrolipoamide succinyltransferase): 112570026; 2-oxoadipate dehydrogenase E1 component: 112570201.
7) New starting compound: Enzyme N6-(dihydrolipoyl)lysine <=> Enzyme N6-(lipoyl)lysine. Reaction R07618 (112571605), as in step 6 of module M00009.
8) From the product of step 6: Glutaryl-CoA <=> Crotonoyl-CoA. Glutaryl-CoA + Electron-transferring flavoprotein <=> Crotonoyl-CoA + Reduced electron-transferring flavoprotein + CO2 (R02488, EC 1.3.8.6). Catalysed by glutaryl-CoA dehydrogenase: 112573850.
9) Crotonoyl-CoA <=> (S)-3-Hydroxybutanoyl-CoA. Reaction R03026 (112570641, 112564830, 112574360), as in step 26 of module M00087.
10) (S)-3-Hydroxybutanoyl-CoA <=> Acetoacetyl-CoA. Reaction R01975 (112569773, 112564830), as in step 27 of module M00087.

## Methionine salvage pathway (module M00034, complete in this genome)
1) L-Methionine <=> S-Adenosyl-L-methionine. Orthophosphate + Diphosphate + S-Adenosyl-L-methionine <=> ATP + L-Methionine + H2O (R00177, EC 2.5.1.6). Catalysed by S-adenosylmethionine synthetase: 112559260, 112562234, 112571418.
2) S-Adenosyl-L-methionine <=> S-Adenosylmethioninamine. S-Adenosyl-L-methionine + H+ <=> S-Adenosylmethioninamine + CO2 (R00178, EC 4.1.1.50). Catalysed by S-adenosylmethionine decarboxylase: 112566172.
3) S-Adenosylmethioninamine <=> 5'-Methylthioadenosine. S-Adenosylmethioninamine + Putrescine <=> 5'-Methylthioadenosine + Spermidine (R01920, EC 2.5.1.16). Catalysed by spermidine synthase: 112556598, 112562365.
4) 5'-Methylthioadenosine <=> 5-Methylthio-D-ribose. Reaction R01401. No gene is listed for this step.
5) 5-Methylthio-D-ribose <=> S-Methyl-5-thio-D-ribose 1-phosphate. Reaction R04143. No gene is listed for this step.
  Alternative to steps 4-5: 5'-Methylthioadenosine <=> S-Methyl-5-thio-D-ribose 1-phosphate. 5'-Methylthioadenosine + Orthophosphate <=> Adenine + S-Methyl-5-thio-D-ribose 1-phosphate (R01402, EC 2.4.2.28). Catalysed by 5'-methylthioadenosine phosphorylase: 112573118; purine-nucleoside/S-methyl-5'-thioadenosine phosphorylase / adenosine deaminase: 112554102.
6) S-Methyl-5-thio-D-ribose 1-phosphate <=> S-Methyl-5-thio-D-ribulose 1-phosphate (R04420, EC 5.3.1.23). Catalysed by methylthioribose-1-phosphate isomerase: 112573215.
7) S-Methyl-5-thio-D-ribulose 1-phosphate <=> 2,3-Diketo-5-methylthiopentyl-1-phosphate. S-Methyl-5-thio-D-ribulose 1-phosphate <=> 2,3-Diketo-5-methylthiopentyl-1-phosphate + H2O (R07392, EC 4.2.1.109). Catalysed by methylthioribulose-1-phosphate dehydratase: 112559041.
8) 2,3-Diketo-5-methylthiopentyl-1-phosphate <=> 2-Hydroxy-3-keto-5-methylthiopentenyl-1-phosphate. Reaction R07393. No gene is listed for this step.
9) 2-Hydroxy-3-keto-5-methylthiopentenyl-1-phosphate <=> 1,2-Dihydroxy-5-(methylthio)pent-1-en-3-one. Reaction R07394. No gene is listed for this step.
  Alternative to steps 8-9: 2,3-Diketo-5-methylthiopentyl-1-phosphate <=> 1,2-Dihydroxy-5-(methylthio)pent-1-en-3-one. 2,3-Diketo-5-methylthiopentyl-1-phosphate + H2O <=> 1,2-Dihydroxy-5-(methylthio)pent-1-en-3-one + Orthophosphate (R07395, EC 3.1.3.77). Catalysed by enolase-phosphatase E1: 112571205.
10) 1,2-Dihydroxy-5-(methylthio)pent-1-en-3-one <=> 4-Methylthio-2-oxobutanoic acid. 1,2-Dihydroxy-5-(methylthio)pent-1-en-3-one + Oxygen <=> 4-Methylthio-2-oxobutanoic acid + Formate (R07364, EC 1.13.11.54). Catalysed by 1,2-dihydroxy-3-keto-5-methylthiopentene dioxygenase: 112561366, 112573797.
11) 4-Methylthio-2-oxobutanoic acid <=> L-Methionine. 4-Methylthio-2-oxobutanoic acid + L-Glutamate <=> L-Methionine + 2-Oxoglutarate (R07396, EC 2.6.1.5). Catalysed by tyrosine aminotransferase: 112576542.

## Leucine degradation, leucine => acetoacetate + acetyl-CoA (module M00036, complete in this genome)
1) L-Leucine <=> 4-Methyl-2-oxopentanoate. L-Leucine + 2-Oxoglutarate <=> 4-Methyl-2-oxopentanoate + L-Glutamate (R01090, EC 2.6.1.42). Catalysed by branched-chain amino acid aminotransferase: 112558917, 112559241.
2) 4-Methyl-2-oxopentanoate + Enzyme N6-(lipoyl)lysine => [Dihydrolipoyllysine-residue (2-methylpropanoyl)transferase] S-(3-methylbutanoyl)dihydrolipoyllysine. 4-Methyl-2-oxopentanoate + Thiamin diphosphate <=> 3-Methyl-1-hydroxybutyl-ThPP + CO2 (R07601, EC 1.2.4.4). Catalysed by 2-oxoisovalerate dehydrogenase E1 component subunit alpha: 112570590; 2-oxoisovalerate dehydrogenase E1 component subunit beta: 112565560. Then: 3-Methyl-1-hydroxybutyl-ThPP + Enzyme N6-(lipoyl)lysine <=> [Dihydrolipoyllysine-residue (2-methylpropanoyl)transferase] S-(3-methylbutanoyl)dihydrolipoyllysine + Thiamin diphosphate (R07602, EC 1.2.4.4). Catalysed by 2-oxoisovalerate dehydrogenase E1 component subunit alpha: 112570590; 2-oxoisovalerate dehydrogenase E1 component subunit beta: 112565560.
3) [Dihydrolipoyllysine-residue (2-methylpropanoyl)transferase] S-(3-methylbutanoyl)dihydrolipoyllysine <=> 3-Methylbutanoyl-CoA + Enzyme N6-(dihydrolipoyl)lysine. 3-Methylbutanoyl-CoA + Enzyme N6-(dihydrolipoyl)lysine <=> CoA + [Dihydrolipoyllysine-residue (2-methylpropanoyl)transferase] S-(3-methylbutanoyl)dihydrolipoyllysine (R04097, EC 2.3.1.168). Catalysed by 2-oxoisovalerate dehydrogenase E2 component (dihydrolipoyl transacylase): 112574494.
4) Enzyme N6-(dihydrolipoyl)lysine <=> Enzyme N6-(lipoyl)lysine. Reaction R07618 (112571605), as in step 6 of module M00009.
5) From the product of step 3: 3-Methylbutanoyl-CoA <=> 3-Methylcrotonyl-CoA. 3-Methylbutanoyl-CoA + FAD <=> 3-Methylcrotonyl-CoA + FADH2 (R04095, EC 1.3.8.4, 1.3.8.7). Catalysed by acyl-CoA dehydrogenase: 112576334; isovaleryl-CoA dehydrogenase: 112573274.
6) 3-Methylcrotonyl-CoA <=> 3-Methylglutaconyl-CoA. ATP + 3-Methylcrotonyl-CoA + HCO3- <=> ADP + Orthophosphate + 3-Methylglutaconyl-CoA (R04138, EC 6.4.1.4). Catalysed by 3-methylcrotonyl-CoA carboxylase alpha subunit: 112561337; 3-methylcrotonyl-CoA carboxylase beta subunit: 112562649, 112573072.
7) 3-Methylglutaconyl-CoA <=> (S)-3-Hydroxy-3-methylglutaryl-CoA. (S)-3-Hydroxy-3-methylglutaryl-CoA <=> 3-Methylglutaconyl-CoA + H2O (R02085, EC 4.2.1.18). Catalysed by methylglutaconyl-CoA hydratase: 112571928.
8) (S)-3-Hydroxy-3-methylglutaryl-CoA <=> Acetoacetate. (S)-3-Hydroxy-3-methylglutaryl-CoA <=> Acetyl-CoA + Acetoacetate (R01360, EC 4.1.3.4). Catalysed by hydroxymethylglutaryl-CoA lyase: 112562345.

## Gluconeogenesis, oxaloacetate => fructose-6P (module M00003, complete in this genome)
1) Oxaloacetate <=> Phosphoenolpyruvate. GTP + Oxaloacetate <=> GDP + Phosphoenolpyruvate + CO2 (R00431, EC 4.1.1.32). Catalysed by phosphoenolpyruvate carboxykinase (GTP): 112553365, 112576707, 112576960. Alternatively: ITP + Oxaloacetate <=> IDP + Phosphoenolpyruvate + CO2 (R00726, EC 4.1.1.32). Catalysed by phosphoenolpyruvate carboxykinase (GTP): 112553365, 112576707, 112576960.
2) Phosphoenolpyruvate <=> 2-Phospho-D-glycerate. Reaction R00658 (112557444, 112564019), as in step 9 of module M00001.
3) 2-Phospho-D-glycerate <=> 3-Phospho-D-glycerate. Reaction R01518 (112563809), as in step 8 of module M00001.
4) 3-Phospho-D-glycerate <=> 3-Phospho-D-glyceroyl phosphate. Reaction R01512 (112560053), as in step 7 of module M00001.
5) 3-Phospho-D-glyceroyl phosphate <=> D-Glyceraldehyde 3-phosphate. Reaction R01061 (112556988), as in step 6 of module M00001.
6) D-Glyceraldehyde 3-phosphate <=> Glycerone phosphate. Reaction R01015 (112557278), as in step 5 of module M00001.
7) Glycerone phosphate + D-Glyceraldehyde 3-phosphate <=> D-Fructose 1,6-bisphosphate. Reaction R01068 (112561943, 112561944), as in step 4 of module M00001.
8) D-Fructose 1,6-bisphosphate <=> D-Fructose 6-phosphate. D-Fructose 1,6-bisphosphate + H2O <=> D-Fructose 6-phosphate + Orthophosphate (R00762, EC 3.1.3.11). Catalysed by fructose-1,6-bisphosphatase I: 112553250.

## Adenine ribonucleotide degradation, AMP => Urate (module M00958, complete in this genome)
1) AMP <=> IMP. AMP + H2O <=> IMP + Ammonia (R00181, EC 3.5.4.6). Catalysed by AMP deaminase: 112567781.
2) IMP <=> Inosine. IMP + H2O <=> Inosine + Orthophosphate (R01126, EC 3.1.3.5). Catalysed by 5'-nucleotidase: 112557428, 112563728, 112564399, 112576917, 112577067; 5'-nucleotidase: 112565820, 112565829, 112565830, 112566051.
3) From the substrate of step 1: AMP <=> Adenosine. AMP + H2O <=> Adenosine + Orthophosphate (R00183, EC 3.1.3.5). Catalysed by 5'-nucleotidase: 112557428, 112563728, 112564399, 112576917, 112577067; 5'-nucleotidase: 112565820, 112565829, 112565830, 112566051.
4) Adenosine <=> Inosine. Adenosine + H2O <=> Inosine + Ammonia (R01560, EC 3.5.4.4). Catalysed by adenosine deaminase: 112561691; purine-nucleoside/S-methyl-5'-thioadenosine phosphorylase / adenosine deaminase: 112554102; adenosine deaminase CECR1: 112560433, 112577425.
5) Inosine <=> Hypoxanthine. Inosine + Orthophosphate <=> Hypoxanthine + alpha-D-Ribose 1-phosphate (R01863, EC 2.4.2.1). Catalysed by purine-nucleoside phosphorylase: 112571359, 112577150; purine-nucleoside/S-methyl-5'-thioadenosine phosphorylase / adenosine deaminase: 112554102.
6) Hypoxanthine <=> Xanthine. Hypoxanthine + NAD+ + H2O <=> Xanthine + NADH + H+ (R01768, EC 1.17.1.4). Catalysed by xanthine dehydrogenase/oxidase: 112558481, 112558482, 112558485, 112558486, 112558487, 112558498, 112558796, 112558798, 112558805, 112558811, 112560136, 112560812, 112570128, 112570129, 112570981, 112571030. Alternatively: Hypoxanthine + Oxygen + H2O <=> Xanthine + Hydrogen peroxide (R01769, EC 1.17.3.2). Catalysed by xanthine dehydrogenase/oxidase: 112558481, 112558482, 112558485, 112558486, 112558487, 112558498, 112558796, 112558798, 112558805, 112558811, 112560136, 112560812, 112570128, 112570129, 112570981, 112571030.
7) Xanthine <=> Urate. Xanthine + NAD+ + H2O <=> Urate + NADH + H+ (R02103, EC 1.17.1.4). Catalysed by xanthine dehydrogenase/oxidase: 112558481, 112558482, 112558485, 112558486, 112558487, 112558498, 112558796, 112558798, 112558805, 112558811, 112560136, 112560812, 112570128, 112570129, 112570981, 112571030. Alternatively: Xanthine + H2O + Oxygen <=> Urate + Hydrogen peroxide (R02107, EC 1.17.3.2). Catalysed by xanthine dehydrogenase/oxidase: 112558481, 112558482, 112558485, 112558486, 112558487, 112558498, 112558796, 112558798, 112558805, 112558811, 112560136, 112560812, 112570128, 112570129, 112570981, 112571030.

## Deoxyribonucleotide biosynthesis, ADP/GDP/CDP/UDP => dATP/dGTP/dCTP/dUTP (module M00053, complete in this genome)
1) ADP <=> dADP. dADP + Thioredoxin disulfide + H2O <=> Thioredoxin + ADP (R02017, EC 1.17.4.1). Catalysed by ribonucleoside-diphosphate reductase subunit M1: 112560420; ribonucleoside-diphosphate reductase subunit M2: 112573879.
2) dADP <=> dATP. ATP + dADP <=> ADP + dATP (R01137, EC 2.7.4.6). Catalysed by nucleoside-diphosphate kinase: 112555258, 112559300, 112574364; adenylate/nucleoside-diphosphate kinase: 112566953.
3) New starting compound: GDP <=> dGDP. dGDP + Thioredoxin disulfide + H2O <=> GDP + Thioredoxin (R02019, EC 1.17.4.1). Catalysed by ribonucleoside-diphosphate reductase subunit M1: 112560420; ribonucleoside-diphosphate reductase subunit M2: 112573879.
4) dGDP <=> dGTP. ATP + dGDP <=> ADP + dGTP (R01857, EC 2.7.4.6). Catalysed by nucleoside-diphosphate kinase: 112555258, 112559300, 112574364; adenylate/nucleoside-diphosphate kinase: 112566953.
5) New starting compound: CDP <=> dCDP. dCDP + Thioredoxin disulfide + H2O <=> Thioredoxin + CDP (R02024, EC 1.17.4.1). Catalysed by ribonucleoside-diphosphate reductase subunit M1: 112560420; ribonucleoside-diphosphate reductase subunit M2: 112573879.
6) dCDP <=> dCTP. ATP + dCDP <=> ADP + dCTP (R02326, EC 2.7.4.6). Catalysed by nucleoside-diphosphate kinase: 112555258, 112559300, 112574364; adenylate/nucleoside-diphosphate kinase: 112566953.
7) New starting compound: UDP <=> dUDP. dUDP + Thioredoxin disulfide + H2O <=> Thioredoxin + UDP (R02018, EC 1.17.4.1). Catalysed by ribonucleoside-diphosphate reductase subunit M1: 112560420; ribonucleoside-diphosphate reductase subunit M2: 112573879.
8) dUDP <=> dUTP. ATP + dUDP <=> ADP + dUTP (R02331, EC 2.7.4.6). Catalysed by nucleoside-diphosphate kinase: 112555258, 112559300, 112574364; adenylate/nucleoside-diphosphate kinase: 112566953.

## beta-Oxidation, peroxisome, VLCFA (module M00861, complete in this genome)
1) (6Z,9Z,12Z,15Z,18Z,21Z)-Tetracosahexaenoyl-CoA => (2E,6Z,9Z,12Z,15Z,18Z,21Z)-Tetracosaheptaenoyl-CoA. (6Z,9Z,12Z,15Z,18Z,21Z)-Tetracosahexaenoyl-CoA + Oxygen <=> (2E,6Z,9Z,12Z,15Z,18Z,21Z)-Tetracosaheptaenoyl-CoA + Hydrogen peroxide (R07934, EC 1.3.3.6). Catalysed by acyl-CoA oxidase: 112562531, 112562720, 112562721.
2) (2E,6Z,9Z,12Z,15Z,18Z,21Z)-Tetracosaheptaenoyl-CoA => (3R,6Z,9Z,12Z,15Z,18Z,21Z)-3-Hydroxytetracosahexaenoyl-CoA. (3R,6Z,9Z,12Z,15Z,18Z,21Z)-3-Hydroxytetracosahexaenoyl-CoA <=> (2E,6Z,9Z,12Z,15Z,18Z,21Z)-Tetracosaheptaenoyl-CoA + H2O (R07935, EC 4.2.1.119). Catalysed by (3R)-3-hydroxyacyl-CoA dehydrogenase / 3a,7a,12a-trihydroxy-5b-cholest-24-enoyl-CoA hydratase / enoyl-CoA hydratase 2: 112553906.
3) (3R,6Z,9Z,12Z,15Z,18Z,21Z)-3-Hydroxytetracosahexaenoyl-CoA => (6Z,9Z,12Z,15Z,18Z,21Z)-3-Oxotetracosahexaenoyl-CoA. (3R,6Z,9Z,12Z,15Z,18Z,21Z)-3-Hydroxytetracosahexaenoyl-CoA + NAD+ <=> (6Z,9Z,12Z,15Z,18Z,21Z)-3-Oxotetracosahexaenoyl-CoA + NADH + H+ (R07936, EC 1.1.1.-). Catalysed by (3R)-3-hydroxyacyl-CoA dehydrogenase / 3a,7a,12a-trihydroxy-5b-cholest-24-enoyl-CoA hydratase / enoyl-CoA hydratase 2: 112553906.
4) (6Z,9Z,12Z,15Z,18Z,21Z)-3-Oxotetracosahexaenoyl-CoA => (4Z,7Z,10Z,13Z,16Z,19Z)-Docosahexaenoyl-CoA. (4Z,7Z,10Z,13Z,16Z,19Z)-Docosahexaenoyl-CoA + Acetyl-CoA <=> CoA + (6Z,9Z,12Z,15Z,18Z,21Z)-3-Oxotetracosahexaenoyl-CoA (R07937, EC 2.3.1.16, 2.3.1.176). Catalysed by acetyl-CoA acyltransferase 1: 112564571; sterol carrier protein 2: 112556260, 112573252.
5) New starting compound: (6Z,9Z,12Z,15Z,18Z)-Tetracosapentaenoyl-CoA => (2E,6Z,9Z,12Z,15Z,18Z)-Tetracosahexaenoyl-CoA. (6Z,9Z,12Z,15Z,18Z)-Tetracosapentaenoyl-CoA + Oxygen <=> (2E,6Z,9Z,12Z,15Z,18Z)-Tetracosahexaenoyl-CoA + Hydrogen peroxide (R07950, EC 1.3.3.6). Catalysed by acyl-CoA oxidase: 112562531, 112562720, 112562721.
6) (2E,6Z,9Z,12Z,15Z,18Z)-Tetracosahexaenoyl-CoA => (3R,6Z,9Z,12Z,15Z,18Z)-3-Hydroxytetracosapentaenoyl-CoA. (3R,6Z,9Z,12Z,15Z,18Z)-3-Hydroxytetracosapentaenoyl-CoA <=> (2E,6Z,9Z,12Z,15Z,18Z)-Tetracosahexaenoyl-CoA + H2O (R07951, EC 4.2.1.119). Catalysed by (3R)-3-hydroxyacyl-CoA dehydrogenase / 3a,7a,12a-trihydroxy-5b-cholest-24-enoyl-CoA hydratase / enoyl-CoA hydratase 2: 112553906.
7) (3R,6Z,9Z,12Z,15Z,18Z)-3-Hydroxytetracosapentaenoyl-CoA => (6Z,9Z,12Z,15Z,18Z)-3-Oxotetracosapentaenoyl-CoA. (3R,6Z,9Z,12Z,15Z,18Z)-3-Hydroxytetracosapentaenoyl-CoA + NAD+ <=> (6Z,9Z,12Z,15Z,18Z)-3-Oxotetracosapentaenoyl-CoA + NADH + H+ (R07952, EC 1.1.1.-). Catalysed by (3R)-3-hydroxyacyl-CoA dehydrogenase / 3a,7a,12a-trihydroxy-5b-cholest-24-enoyl-CoA hydratase / enoyl-CoA hydratase 2: 112553906.
8) (6Z,9Z,12Z,15Z,18Z)-3-Oxotetracosapentaenoyl-CoA => (4Z,7Z,10Z,13Z,16Z)-Docosapentaenoyl-CoA. (4Z,7Z,10Z,13Z,16Z)-Docosapentaenoyl-CoA + Acetyl-CoA <=> CoA + (6Z,9Z,12Z,15Z,18Z)-3-Oxotetracosapentaenoyl-CoA (R07953, EC 2.3.1.16, 2.3.1.176). Catalysed by acetyl-CoA acyltransferase 1: 112564571; sterol carrier protein 2: 112556260, 112573252.
